One subsystem of EMBL GEMs Actinomyces neuii subsp neuii DSM 8576, a genome-scale metabolic model of Actinomyces neuii subsp neuii DSM 8576: 94 reactions and 38 genes.
The model file names no subsystems; reactions are grouped by the subsystem or pathway that their identifiers have in BiGG, VMH, KEGG or MetaCyc, so a group may be only a fragment of its pathway.

reaction | equation | compartment | EC | gene rule | PMID
1,2 diacylglycerol transport via flipping (periplasm to cytoplasm, n-C16:0) | 1,2-Diacyl-sn-glycerol (dihexadecanoyl, n-C16:0) [periplasm] -> 1,2-Diacyl-sn-glycerol (dihexadecanoyl, n-C16:0) [cytosol] | several | - | - | -
2-Acyl-sn-glycero-3-phosphoethanolamine (n-C12:0) transporter via facilitated diffusion (periplasm) | 2-Acyl-sn-glycero-3-phosphoethanolamine (n-C12:0) [periplasm] -> 2-Acyl-sn-glycero-3-phosphoethanolamine (n-C12:0) [cytosol] | several | - | - | -
2-Acyl-sn-glycero-3-phosphoethanolamine (n-C14:0) transporter via facilitated diffusion (periplasm) | 2-Acyl-sn-glycero-3-phosphoethanolamine (n-C14:0) [periplasm] -> 2-Acyl-sn-glycero-3-phosphoethanolamine (n-C14:0) [cytosol] | several | - | - | -
2-Acyl-sn-glycero-3-phosphoethanolamine (n-C14:1) transporter via facilitated diffusion (periplasm) | 2-Acyl-sn-glycero-3-phosphoethanolamine (n-C14:1) [periplasm] -> 2-Acyl-sn-glycero-3-phosphoethanolamine (n-C14:1) [cytosol] | several | - | - | -
2-Acyl-sn-glycero-3-phosphoethanolamine (n-C16:0) transporter via facilitated diffusion (periplasm) | 2-Acyl-sn-glycero-3-phosphoethanolamine (n-C16:0) [periplasm] -> 2-Acyl-sn-glycero-3-phosphoethanolamine (n-C16:0) [cytosol] | several | - | - | -
2-Acyl-sn-glycero-3-phosphoethanolamine (n-C16:1) transporter via facilitated diffusion (periplasm) | 2-Acyl-sn-glycero-3-phosphoethanolamine (n-C16:1) [periplasm] -> 2-Acyl-sn-glycero-3-phosphoethanolamine (n-C16:1) [cytosol] | several | - | - | -
2-Acyl-sn-glycero-3-phosphoethanolamine (n-C18:0) transporter via facilitated diffusion (periplasm) | 2-Acyl-sn-glycero-3-phosphoethanolamine (n-C18:0) [periplasm] -> 2-Acyl-sn-glycero-3-phosphoethanolamine (n-C18:0) [cytosol] | several | - | - | -
2-Acyl-sn-glycero-3-phosphoethanolamine (n-C18:1) transporter via facilitated diffusion (periplasm) | 2-Acyl-sn-glycero-3-phosphoethanolamine (n-C18:1) [periplasm] -> 2-Acyl-sn-glycero-3-phosphoethanolamine (n-C18:1) [cytosol] | several | - | - | -
2-Acyl-sn-glycero-3-phosphoglycerol (n-C12:0) transporter via facilitated diffusion (periplasm) | 2-Acyl-sn-glycero-3-phosphoglycerol (n-C12:0) [periplasm] -> 2-Acyl-sn-glycero-3-phosphoglycerol (n-C12:0) [cytosol] | several | - | - | -
2-Acyl-sn-glycero-3-phosphoglycerol (n-C14:0) transporter via facilitated diffusion (periplasm) | 2-Acyl-sn-glycero-3-phosphoglycerol (n-C14:0) [periplasm] -> 2-Acyl-sn-glycero-3-phosphoglycerol (n-C14:0) [cytosol] | several | - | - | -
2-Acyl-sn-glycero-3-phosphoglycerol (n-C14:1) transporter via facilitated diffusion (periplasm) | 2-Acyl-sn-glycero-3-phosphoglycerol (n-C14:1) [periplasm] -> 2-Acyl-sn-glycero-3-phosphoglycerol (n-C14:1) [cytosol] | several | - | - | -
2-Acyl-sn-glycero-3-phosphoglycerol (n-C16:0) transporter via facilitated diffusion (periplasm) | 2-Acyl-sn-glycero-3-phosphoglycerol (n-C16:0) [periplasm] -> 2-Acyl-sn-glycero-3-phosphoglycerol (n-C16:0) [cytosol] | several | - | - | -
2-Acyl-sn-glycero-3-phosphoglycerol (n-C16:1) transporter via facilitated diffusion (periplasm) | 2-Acyl-sn-glycero-3-phosphoglycerol (n-C16:1) [periplasm] -> 2-Acyl-sn-glycero-3-phosphoglycerol (n-C16:1) [cytosol] | several | - | - | -
2-Acyl-sn-glycero-3-phosphoglycerol (n-C18:0) transporter via facilitated diffusion (periplasm) | 2-Acyl-sn-glycero-3-phosphoglycerol (n-C18:0) [periplasm] -> 2-Acyl-sn-glycero-3-phosphoglycerol (n-C18:0) [cytosol] | several | - | - | -
2-Acyl-sn-glycero-3-phosphoglycerol (n-C18:1) transporter via facilitated diffusion (periplasm) | 2-Acyl-sn-glycero-3-phosphoglycerol (n-C18:1) [periplasm] -> 2-Acyl-sn-glycero-3-phosphoglycerol (n-C18:1) [cytosol] | several | - | - | -
4 hydroxyphenylacetate transport in via proton symport periplasm | H+ [periplasm] + 4-Hydroxyphenylacetate [periplasm] -> H+ [cytosol] + 4-Hydroxyphenylacetate [cytosol] | several | - | WP_024330696.1 | -
N-Acetyl-D-glucosamine transport via PEP:Pyr PTS  (periplasm) | Phosphoenolpyruvate [cytosol] + N-Acetyl-D-glucosamine [periplasm] -> N-Acetyl-D-glucosamine 6-phosphate [cytosol] + Pyruvate [cytosol] | several | - | (WP_024330583.1 and WP_024332270.1) or (WP_024330583.1 and WP_024332270.1 and WP_024332272.1) | -
N-acetylneuraminate proton symport (periplasm) | N-Acetylneuraminate [periplasm] + H+ [periplasm] -> N-Acetylneuraminate [cytosol] + H+ [cytosol] | several | - | WP_024330699.1 | -
Adenine transport via proton symport (reversible) (periplasm) | Adenine [periplasm] + H+ [periplasm] <-> Adenine [cytosol] + H+ [cytosol] | several | - | WP_024331882.1 | -
L-alanine transport in via proton symport (periplasm) | L-Alanine [periplasm] + H+ [periplasm] -> L-Alanine [cytosol] + H+ [cytosol] | several | - | WP_029769410.1 | -
L-asparagine reversible transport via proton symport (periplasm) | L-Asparagine [periplasm] + H+ [periplasm] <-> L-Asparagine [cytosol] + H+ [cytosol] | several | - | WP_024331458.1 | -
Beta-alanine transport in via proton symport (periplasm) | Beta-Alanine [periplasm] + H+ [periplasm] -> Beta-Alanine [cytosol] + H+ [cytosol] | several | - | WP_029769410.1 | -
Calcium transport via ABC system (periplasm) | ATP [cytosol] + H2O [cytosol] + Calcium [periplasm] -> ADP [cytosol] + Calcium [cytosol] + H+ [cytosol] + Phosphate [cytosol] | several | 3.6.3.8 | WP_024331452.1 | -
Choline transport via ABC system (periplasm) | ATP [cytosol] + H2O [cytosol] + Choline [periplasm] -> ADP [cytosol] + Choline [cytosol] + H+ [cytosol] + Phosphate [cytosol] | several | - | WP_024331789.1 and WP_024331792.1 and WP_051141908.1 | -
Choline transport via proton symport (periplasm) | Choline [periplasm] + H+ [periplasm] -> Choline [cytosol] + H+ [cytosol] | several | - | WP_024331703.1 or WP_024332149.1 | -
L-carnitine transport via ABC system (periplasm) | ATP [cytosol] + H2O [cytosol] + L-Carnitine [periplasm] -> ADP [cytosol] + L-Carnitine [cytosol] + H+ [cytosol] + Phosphate [cytosol] | several | - | WP_024331789.1 and WP_024331792.1 and WP_051141908.1 | -
L-carnitine outward transport (H+ antiport) | L-Carnitine [periplasm] + H+ [periplasm] <-> L-Carnitine [cytosol] + H+ [cytosol] | several | - | WP_051141943.1 | -
D-carnitine outward transport (H+ antiport) | D-Carnitine [periplasm] + H+ [periplasm] <-> D-Carnitine [cytosol] + H+ [cytosol] | several | - | WP_051141943.1 | -
D-alanine transport in via proton symport (periplasm) | D-Alanine [periplasm] + H+ [periplasm] -> D-Alanine [cytosol] + H+ [cytosol] | several | - | WP_029769410.1 | -
D-lactate transport via proton symport (periplasm) | H+ [periplasm] + D-Lactate [periplasm] <-> H+ [cytosol] + D-Lactate [cytosol] | several | - | WP_024332240.1 | -
Deoxy D ribose transport via proton symport periplasm | H+ [periplasm] + Deoxyribose [periplasm] <-> H+ [cytosol] + Deoxyribose [cytosol] | several | - | WP_024332175.1 | -
D-serine transport in via proton symport (periplasm) | H+ [periplasm] + D-Serine [periplasm] -> H+ [cytosol] + D-Serine [cytosol] | several | - | WP_029769410.1 | -
Fructose-6-phosphate transport via phosphate antiport (periplasm) | 2 Phosphate [cytosol] + D-Fructose 6-phosphate [periplasm] -> D-Fructose 6-phosphate [cytosol] + 2 Phosphate [periplasm] | several | - | WP_024331746.1 | -
Fatty-acid--CoA ligase (isobutanoate transport via vectoral Co-A coupling) | ATP [cytosol] + CoA [cytosol] + H+ [periplasm] + Isobutyrate [periplasm] -> AMP [cytosol] + H+ [cytosol] + Diphosphate [cytosol] + Isobutyryl-CoA [cytosol] | several | - | - | -
Iron (II) transport via ABC system (GTP) (periplasm) | GTP [cytosol] + H2O [cytosol] + Fe2+ [periplasm] -> Fe2+ [cytosol] + GDP [cytosol] + H+ [cytosol] + Phosphate [cytosol] | several | - | WP_024331466.1 | -
Iron (III) transport via ABC system (GTP) (periplasm) | GTP [cytosol] + H2O [cytosol] + Fe3+ [periplasm] -> Fe3+ [cytosol] + GDP [cytosol] + H+ [cytosol] + Phosphate [cytosol] | several | - | WP_024331466.1 | -
L-fucose transport via proton symport (periplasm) | L-Fucose [periplasm] + H+ [periplasm] <-> L-Fucose [cytosol] + H+ [cytosol] | several | - | WP_024331969.1 | -
Glucose-6-phosphate transport via phosphate antiport (periplasm) | 2 Phosphate [cytosol] + D-Glucose 6-phosphate [periplasm] -> D-Glucose 6-phosphate [cytosol] + 2 Phosphate [periplasm] | several | - | WP_024331746.1 | -
D-Glucosamine 6-phosphate transport via phosphate antiport (periplasm) | 2 Phosphate [cytosol] + D-Glucosamine 6-phosphate [periplasm] -> D-Glucosamine 6-phosphate [cytosol] + 2 Phosphate [periplasm] | several | - | WP_024331746.1 | -
D-gluconate transport via proton symport, reversible (periplasm) | D-Gluconate [periplasm] + H+ [periplasm] <-> D-Gluconate [cytosol] + H+ [cytosol] | several | - | WP_024331065.1 | -
L-glutamate transport via proton symport, reversible (periplasm) | L-Glutamate [periplasm] + H+ [periplasm] <-> L-Glutamate [cytosol] + H+ [cytosol] | several | - | - | -
Glycine betaine transport via ABC system (periplasm) | ATP [cytosol] + H2O [cytosol] + Glycine betaine [periplasm] -> ADP [cytosol] + Glycine betaine [cytosol] + H+ [cytosol] + Phosphate [cytosol] | several | - | WP_024331789.1 and WP_024331792.1 and WP_051141908.1 | -
Glycine betaine transport via proton symport (periplasm) | Glycine betaine [periplasm] + H+ [periplasm] -> Glycine betaine [cytosol] + H+ [cytosol] | several | - | WP_051141943.1 | -
Glycerol-3-phosphate : phosphate antiporter (periplasm) | Phosphate [cytosol] + Glycerol 3-phosphate [periplasm] -> Glycerol 3-phosphate [cytosol] + Phosphate [periplasm] | several | - | WP_024331734.1 | -
Glycolate transport via proton symport, reversible (periplasm) | Glycolate [periplasm] + H+ [periplasm] <-> Glycolate [cytosol] + H+ [cytosol] | several | - | WP_024332240.1 | -
Glycerol transport via channel (periplasm) | Glycerol [cytosol] <-> Glycerol [periplasm] | several | - | none (spontaneous) | -
Glycine transport in via proton symport (periplasm) | Glycine [periplasm] + H+ [periplasm] -> Glycine [cytosol] + H+ [cytosol] | several | - | WP_029769410.1 | -
H2O transport via diffusion (periplasm) | H2O [periplasm] <-> H2O [cytosol] | several | - | none (spontaneous) | -
Hydrogen transport diffusion (periplasm) | H2 [periplasm] <-> H2 [cytosol] | several | - | none (spontaneous) | -
Hexanoate transport via proton symport, reversible (periplasm) | H+ [periplasm] + Hexanoate (n-C6:0) [periplasm] <-> H+ [cytosol] + Hexanoate (n-C6:0) [cytosol] | several | - | - | -
L-histidine reversible transport via proton symport (periplasm) | H+ [periplasm] + L-Histidine [periplasm] <-> H+ [cytosol] + L-Histidine [cytosol] | several | - | WP_024331070.1 | -
L-lactate reversible transport via proton symport (periplasm) | H+ [periplasm] + L-Lactate [periplasm] <-> H+ [cytosol] + L-Lactate [cytosol] | several | - | WP_024332240.1 | -
L-lysine transport in via proton symport (periplasm) | H+ [periplasm] + L-Lysine [periplasm] -> H+ [cytosol] + L-Lysine [cytosol] | several | - | WP_024331257.1 | -
Mannose-6-phosphate transport via phosphate antiport (periplasm) | 2 Phosphate [cytosol] + D-Mannose 6-phosphate [periplasm] -> D-Mannose 6-phosphate [cytosol] + 2 Phosphate [periplasm] | several | - | WP_024331746.1 | -
Manganese (Mn+2) transport in via proton symport (periplasm) | H+ [periplasm] + Mn2+ [periplasm] -> H+ [cytosol] + Mn2+ [cytosol] | several | - | WP_024332263.1 | -
Phosphatidate transport via ABC system (n-C12:0, periplasm) | ATP [cytosol] + H2O [cytosol] + 1,2-didodecanoyl-sn-glycerol 3-phosphate [cytosol] -> ADP [cytosol] + H+ [cytosol] + Phosphate [cytosol] + 1,2-didodecanoyl-sn-glycerol 3-phosphate [periplasm] | several | - | WP_024331828.1 | -
Phosphatidate transport via ABC system (n-C14:0, periplasm) | ATP [cytosol] + H2O [cytosol] + 1,2-ditetradecanoyl-sn-glycerol 3-phosphate [cytosol] -> ADP [cytosol] + H+ [cytosol] + Phosphate [cytosol] + 1,2-ditetradecanoyl-sn-glycerol 3-phosphate [periplasm] | several | - | WP_024331828.1 | -
Phosphatidate transport via ABC system (n-C18:1, periplasm) | ATP [cytosol] + H2O [cytosol] + 1,2-dioctadec-11-enoyl-sn-glycerol 3-phosphate [cytosol] -> ADP [cytosol] + H+ [cytosol] + Phosphate [cytosol] + 1,2-dioctadec-11-enoyl-sn-glycerol 3-phosphate [periplasm] | several | - | WP_024331828.1 | -
Phosphatidylethanolamine transport via ABC system (n-C12:0, periplasm) | ATP [cytosol] + H2O [cytosol] + Phosphatidylethanolamine (didodecanoyl, n-C12:0) [cytosol] -> ADP [cytosol] + H+ [cytosol] + Phosphate [cytosol] + Phosphatidylethanolamine (didodecanoyl, n-C12:0) [periplasm] | several | - | WP_024331828.1 or WP_024331829.1 | -
Phosphatidylethanolamine transport via ABC system (n-C14:0, periplasm) | ATP [cytosol] + H2O [cytosol] + Phosphatidylethanolamine (ditetradecanoyl, n-C14:0) [cytosol] -> ADP [cytosol] + H+ [cytosol] + Phosphate [cytosol] + Phosphatidylethanolamine (ditetradecanoyl, n-C14:0) [periplasm] | several | - | WP_024331828.1 | -
Phosphatidylethanolamine transport via ABC system (n-C14:1, periplasm) | ATP [cytosol] + H2O [cytosol] + Phosphatidylethanolamine (ditetradec-7-enoyl, n-C14:1) [cytosol] -> ADP [cytosol] + H+ [cytosol] + Phosphate [cytosol] + Phosphatidylethanolamine (ditetradec-7-enoyl, n-C14:1) [periplasm] | several | - | WP_024331828.1 | -
Phosphatidylethanolamine transport via ABC system (n-C16:0, periplasm) | ATP [cytosol] + H2O [cytosol] + Phosphatidylethanolamine (dihexadecanoyl, n-C16:0) [cytosol] -> ADP [cytosol] + H+ [cytosol] + Phosphate [cytosol] + Phosphatidylethanolamine (dihexadecanoyl, n-C16:0) [periplasm] | several | - | WP_024331828.1 or WP_024331829.1 | -
Phosphatidylethanolamine transport via ABC system (n-C16:1, periplasm) | ATP [cytosol] + H2O [cytosol] + Phosphatidylethanolamine (dihexadec-9enoyl, n-C16:1) [cytosol] -> ADP [cytosol] + H+ [cytosol] + Phosphate [cytosol] + Phosphatidylethanolamine (dihexadec-9enoyl, n-C16:1) [periplasm] | several | - | WP_024331828.1 or WP_024331829.1 | -
Phosphatidylethanolamine transport via ABC system (n-C18:0, periplasm) | ATP [cytosol] + H2O [cytosol] + Phosphatidylethanolamine (dioctadecanoyl, n-C18:0) [cytosol] -> ADP [cytosol] + H+ [cytosol] + Phosphate [cytosol] + Phosphatidylethanolamine (dioctadecanoyl, n-C18:0) [periplasm] | several | - | WP_024331828.1 or WP_024331829.1 | -
Phosphatidylethanolamine transport via ABC system (n-C18:1, periplasm) | ATP [cytosol] + H2O [cytosol] + Phosphatidylethanolamine (dioctadec-11-enoyl, n-C18:1) [cytosol] -> ADP [cytosol] + H+ [cytosol] + Phosphate [cytosol] + Phosphatidylethanolamine (dioctadec-11-enoyl, n-C18:1) [periplasm] | several | - | WP_024331828.1 or WP_024331829.1 | -
Phosphatidylglycerol transport via ABC system (n-C12:0, periplasm) | ATP [cytosol] + H2O [cytosol] + Phosphatidylglycerol (didodecanoyl, n-C12:0) [cytosol] -> ADP [cytosol] + H+ [cytosol] + Phosphate [cytosol] + Phosphatidylglycerol (didodecanoyl, n-C12:0) [periplasm] | several | - | WP_024331828.1 | -
Phosphatidylglycerol transport via ABC system (n-C14:0, periplasm) | ATP [cytosol] + H2O [cytosol] + Phosphatidylglycerol (ditetradecanoyl, n-C14:0) [cytosol] -> ADP [cytosol] + H+ [cytosol] + Phosphate [cytosol] + Phosphatidylglycerol (ditetradecanoyl, n-C14:0) [periplasm] | several | - | WP_024331828.1 | -
Phosphatidylglycerol transport via ABC system (n-C14:1, periplasm) | ATP [cytosol] + H2O [cytosol] + Phosphatidylglycerol (ditetradec-7-enoyl, n-C14:1) [cytosol] -> ADP [cytosol] + H+ [cytosol] + Phosphate [cytosol] + Phosphatidylglycerol (ditetradec-7-enoyl, n-C14:1) [periplasm] | several | - | WP_024331828.1 | -
Phosphatidylglycerol transport via ABC system (n-C16:0, periplasm) | ATP [cytosol] + H2O [cytosol] + Phosphatidylglycerol (dihexadecanoyl, n-C16:0) [cytosol] -> ADP [cytosol] + H+ [cytosol] + Phosphate [cytosol] + Phosphatidylglycerol (dihexadecanoyl, n-C16:0) [periplasm] | several | - | WP_024331828.1 | -
Phosphatidylglycerol transport via ABC system (n-C16:1, periplasm) | ATP [cytosol] + H2O [cytosol] + Phosphatidylglycerol (dihexadec-9-enoyl, n-C16:1) [cytosol] -> ADP [cytosol] + H+ [cytosol] + Phosphate [cytosol] + Phosphatidylglycerol (dihexadec-9-enoyl, n-C16:1) [periplasm] | several | - | WP_024331828.1 | -
Phosphatidylglycerol transport via ABC system (n-C18:0, periplasm) | ATP [cytosol] + H2O [cytosol] + Phosphatidylglycerol (dioctadecanoyl, n-C18:0) [cytosol] -> ADP [cytosol] + H+ [cytosol] + Phosphate [cytosol] + Phosphatidylglycerol (dioctadecanoyl, n-C18:0) [periplasm] | several | - | WP_024331828.1 | -
Phosphatidylglycerol transport via ABC system (n-C18:1, periplasm) | ATP [cytosol] + H2O [cytosol] + Phosphatidylglycerol (dioctadec-11-enoyl, n-C18:1) [cytosol] -> ADP [cytosol] + H+ [cytosol] + Phosphate [cytosol] + Phosphatidylglycerol (dioctadec-11-enoyl, n-C18:1) [periplasm] | several | - | WP_024331828.1 | -
Phosphatidylglycerophosphate transport via ABC system (n-C16:0, periplasm) | ATP [cytosol] + H2O [cytosol] + Phosphatidylglycerophosphate (dihexadecanoyl, n-C16:0) [cytosol] -> ADP [cytosol] + H+ [cytosol] + Phosphate [cytosol] + Phosphatidylglycerophosphate (dihexadecanoyl, n-C16:0) [periplasm] | several | - | WP_024331828.1 or WP_024331829.1 | -
Phosphatidylglycerophosphate transport via ABC system (n-C18:0, periplasm) | ATP [cytosol] + H2O [cytosol] + Phosphatidylglycerophosphate (dioctadecanoyl, n-C18:0) [cytosol] -> ADP [cytosol] + H+ [cytosol] + Phosphate [cytosol] + Phosphatidylglycerophosphate (dioctadecanoyl, n-C18:0) [periplasm] | several | - | WP_024331828.1 or WP_024331829.1 | -
Protoheme transport via ABC system (periplasm) | ATP [cytosol] + H2O [cytosol] + Protoheme [cytosol] -> ADP [cytosol] + H+ [cytosol] + Phosphate [cytosol] + Protoheme [periplasm] | several | 3.6.3.41 | - | -
L-phenylalanine reversible transport via proton symport (periplasm) | H+ [periplasm] + L-Phenylalanine [periplasm] <-> H+ [cytosol] + L-Phenylalanine [cytosol] | several | - | WP_024331070.1 or WP_029769410.1 or WP_081638889.1 | -
L-proline transport via ABC system (periplasm) | ATP [cytosol] + H2O [cytosol] + L-Proline [periplasm] -> ADP [cytosol] + H+ [cytosol] + Phosphate [cytosol] + L-Proline [cytosol] | several | - | WP_024331789.1 and WP_024331792.1 and WP_051141908.1 | -
L-proline reversible transport via proton symport (periplasm) | H+ [periplasm] + L-Proline [periplasm] <-> H+ [cytosol] + L-Proline [cytosol] | several | - | WP_024331070.1 or WP_051141943.1 | -
Putrescine transport via ABC system (periplasm) | ATP [cytosol] + H2O [cytosol] + Putrescine [periplasm] -> ADP [cytosol] + H+ [cytosol] + Phosphate [cytosol] + Putrescine [cytosol] | several | 3.6.3.31 | WP_081638874.1 | -
Putrescine/ornithine antiporter (periplasm) | Ornithine [cytosol] + Putrescine [periplasm] <-> Putrescine [cytosol] + Ornithine [periplasm] | several | - | WP_029769270.1 | -
Putrescine transport in via proton symport | H+ [periplasm] + Putrescine [periplasm] -> H+ [cytosol] + Putrescine [cytosol] | several | - | WP_024330559.1 or WP_029769270.1 | -
L-serine reversible transport via proton symport (periplasm) | H+ [periplasm] + L-Serine [periplasm] <-> H+ [cytosol] + L-Serine [cytosol] | several | - | WP_029769244.1 | -
L-tryptophan reversible transport via proton symport (periplasm) | H+ [periplasm] + L-Tryptophan [periplasm] <-> H+ [cytosol] + L-Tryptophan [cytosol] | several | - | WP_024331070.1 | -
L-tyrosine reversible transport via proton symport (periplasm) | H+ [periplasm] + L-Tyrosine [periplasm] <-> H+ [cytosol] + L-Tyrosine [cytosol] | several | - | WP_024331070.1 or WP_029769410.1 or WP_081638889.1 | -
Uracil transport in via proton symport (periplasm) | H+ [periplasm] + Uracil [periplasm] -> H+ [cytosol] + Uracil [cytosol] | several | - | WP_024332302.1 | -
Uridine transport in via proton symport (periplasm) | H+ [periplasm] + Uridine [periplasm] <-> H+ [cytosol] + Uridine [cytosol] | several | - | - | -
Arsenate reversible transport via symport (periplasm) | H+ [periplasm] + Arsenate [periplasm] <-> Arsenate [cytosol] + H+ [cytosol] | several | - | WP_024332337.1 | -
Arsenate transporter via sodium antiport (periplasm) | Arsenate [cytosol] + Sodium [periplasm] -> Sodium [cytosol] + Arsenate [periplasm] | several | - | - | -
D-arabinose transport via proton symport (periplasm) | H+ [periplasm] + D Arabinose [periplasm] -> H+ [cytosol] + D Arabinose [cytosol] | several | - | - | -
D-arabinose transport via proton antiport (periplasm) | H+ [periplasm] + D Arabinose [cytosol] -> H+ [cytosol] + D Arabinose [periplasm] | several | - | WP_081638947.1 | -
Formate transport via proton symport (uptake only, periplasm) | Formate [periplasm] + H+ [periplasm] -> Formate [cytosol] + H+ [cytosol] | several | - | WP_024330917.1 | -
Formate transport via diffusion (cytoplasm to periplasm) | Formate [cytosol] -> Formate [periplasm] | several | - | WP_024330917.1 | -
L-threonine efflux transport via proton antiport (periplasm) | L-Threonine [cytosol] + H+ [periplasm] -> H+ [cytosol] + L-Threonine [periplasm] | several | - | WP_024331910.1 or WP_024332391.1 | -
L-threonine reversible transport via proton symport (periplasm) | H+ [periplasm] + L-Threonine [periplasm] <-> H+ [cytosol] + L-Threonine [cytosol] | several | - | - | -

Genes: WP_024330696.1, WP_024330583.1, WP_024332270.1, WP_024332272.1, WP_024330699.1, WP_024331882.1, WP_029769410.1, WP_024331458.1, WP_024332337.1, WP_024331452.1, WP_024331789.1, WP_024331792.1, WP_051141908.1, WP_024331703.1, WP_024332149.1, WP_051141943.1, WP_081638947.1, WP_024332240.1, WP_024332175.1, WP_024331746.1, WP_024331466.1, WP_024330917.1, WP_024331969.1, WP_024331065.1, WP_024331734.1, WP_024331070.1, WP_024331257.1, WP_024332263.1, WP_024331828.1, WP_024331829.1, WP_081638889.1, WP_081638874.1, WP_029769270.1, WP_024330559.1, WP_029769244.1, WP_024331910.1, WP_024332391.1, WP_024332302.1

Subsystem: Transport, Inner Membrane